Lysine biosynthesis in an organism or community that the file does not name
Subsystem of gapfilled_cpd00002_c0 (C-CoMP-STC/GEM-mit1002), a genome-scale metabolic model of an organism or community that the file does not name. It holds 12 reactions and 10 genes.
The model file names no subsystems; reactions are grouped by the subsystem or pathway that their identifiers have in BiGG, VMH, KEGG or MetaCyc, so a group may be only a fragment of its pathway.

- H2O + N-Succinyl-L-2,6-diaminopimelate <-> Succinate + LL-2,6-Diaminopimelate in the cytosol. N-Succinyl-LL-2,6-diaminoheptanedioate amidohydrolase (EC 3.5.1.18), encoded by 1482 or 2663.
- LL-2,6-Diaminopimelate <-> meso-2,6-Diaminopimelate in the cytosol. LL-2,6-Diaminoheptanedioate 2-epimerase (EC 5.1.1.7), encoded by 153.
- ATP + meso-2,6-Diaminopimelate + UDP-N-acetylmuramoyl-L-alanyl-D-glutamate -> ADP + Phosphate + H+ + UDP-N-acetylmuramoyl-L-alanyl-D-gamma-glutamyl-meso-2-6-diaminopimelate in the cytosol. UDP-N-acetylmuramoyl-L-alanyl-D-glutamate:(L)-meso-2,6-diaminoheptanedioate gamma-ligase (ADP-forming) (EC 6.3.2.13), encoded by 2927.
- ATP + Ala-Ala + UDP-N-acetylmuramoyl-L-alanyl-D-gamma-glutamyl-meso-2-6-diaminopimelate -> ADP + Phosphate + H+ + UDP-N-acetylmuramoyl-L-alanyl-D-glutamyl-6-carboxy-L-lysyl-D-alanyl- D-alanine in the cytosol. UDP-N-acetylmuramoyl-L-alanyl-D-glutamyl-meso-2,6-diaminoheptanedioate:D-alanyl-D-alanine ligase(ADP-forming) (EC 6.3.2.10, 6.3.2.15), encoded by 2926.
- H+ + meso-2,6-Diaminopimelate -> CO2 + L-Lysine in the cytosol. meso-2,6-diaminoheptanedioate carboxy-lyase (L-lysine-forming) (EC 4.1.1.20), encoded by 154.
- Pyruvate + L-Aspartate4-semialdehyde <-> H2O + H+ + (2S,4S)-4-Hydroxy-2,3,4,5-tetrahydrodipicolinate in the cytosol. L-aspartate-4-semialdehyde hydro-lyase [adding pyruvate and cyclizing; (2S,4S)-4-hydroxy-2,3,4,5-tetrahydrodipicolinate-forming] (EC 4.3.3.7), encoded by 165 or 2122.
- H2O + NADP + tetrahydrodipicolinate <-> NADPH + H+ + (2S,4S)-4-Hydroxy-2,3,4,5-tetrahydrodipicolinate in the cytosol. 2,3,4,5-tetrahydrodipicolinate:NADP+ 4-oxidoreductase, encoded by 1412.
- H2O + NAD + tetrahydrodipicolinate <-> NADH + H+ + (2S,4S)-4-Hydroxy-2,3,4,5-tetrahydrodipicolinate in the cytosol. 2,3,4,5-tetrahydrodipicolinate:NAD+ 4-oxidoreductase (EC 1.17.1.8), encoded by 1412.
- L-2-Amino-6-oxopimelate -> H2O + H+ + tetrahydrodipicolinate in the cytosol. rxn03012 (EC 3.5.99.-), no gene assigned.
- H2O + Succinyl-CoA + tetrahydrodipicolinate -> CoA + N-Succinyl-L-2-amino-6-oxopimelate in the cytosol. Succinyl-CoA:2,3,4,5-tetrahydropyridine-2,6-dicarboxylate N-succinyltransferase (EC 2.3.1.117), encoded by 975.
- NADP + tetrahydrodipicolinate <-> NADPH + H+ + Dihydrodipicolinate in the cytosol. 2,3,4,5-Tetrahydrodipicolinate:NADP+ oxidoreductase (EC 1.3.1.26), encoded by 1412.
- 2-Oxoglutarate + L-2-Aminoadipate <-> L-Glutamate + 2-Oxoadipate in the cytosol. L-2-Aminoadipate:2-oxoglutarate aminotransferase (EC 2.6.1.39), no gene assigned.